A KEGG organism pathway
Organism: Mesomycoplasma hyopneumoniae 168 (Prokaryotes > Bacteria > Mycoplasmatota > Mesomycoplasma)
Projected from a reference pathway through KEGG orthologs, so not all of it need apply to this organism.

Reaction sequence 1:
Step 1: Glycerone phosphate <=> D-Glyceraldehyde 3-phosphate. D-Glyceraldehyde 3-phosphate <=> Glycerone phosphate (R01015, EC 5.3.1.1). Catalysed by triosephosphate isomerase (TIM): tpiA (MHP168_106).
Step 2: D-Glyceraldehyde 3-phosphate <=> 3-Phospho-D-glyceroyl phosphate. D-Glyceraldehyde 3-phosphate + Orthophosphate + NAD+ <=> 3-Phospho-D-glyceroyl phosphate + NADH + H+ (R01061, EC 1.2.1.12). Catalysed by glyceraldehyde 3-phosphate dehydrogenase (phosphorylating): gap (MHP168_032).
Step 3: 3-Phospho-D-glyceroyl phosphate <=> 3-Phospho-D-glycerate. ATP + 3-Phospho-D-glycerate <=> ADP + 3-Phospho-D-glyceroyl phosphate (R01512, EC 2.7.2.3). Catalysed by phosphoglycerate kinase: pgk (MHP168_500).
Step 4: 3-Phospho-D-glycerate <=> 2-Phospho-D-glycerate. 2-Phospho-D-glycerate <=> 3-Phospho-D-glycerate (R01518, EC 5.4.2.12). Catalysed by 2,3-bisphosphoglycerate-independent phosphoglycerate mutase: pgm (MHP168_603).
Step 5: 2-Phospho-D-glycerate <=> Phosphoenolpyruvate. 2-Phospho-D-glycerate <=> Phosphoenolpyruvate + H2O (R00658, EC 4.2.1.11). Catalysed by enolase 1/2/3: eno (MHP168_271).
Step 6: Phosphoenolpyruvate => Pyruvate. ATP + Pyruvate <=> ADP + Phosphoenolpyruvate (R00200, EC 2.7.1.40). Catalysed by pyruvate kinase: pyk (MHP168_177).

Reaction sequence 2 (genes listed for only part of it):
Step 1: D-Fructose 6-phosphate + D-Glyceraldehyde 3-phosphate <=> D-Erythrose 4-phosphate + D-Xylulose 5-phosphate (R01067, EC 2.2.1.1). Catalysed by transketolase: tkt (MHP168_438).
Step 2: D-Erythrose 4-phosphate + D-Fructose 6-phosphate <=> Sedoheptulose 7-phosphate + D-Glyceraldehyde 3-phosphate. Reaction R08575. No gene is listed for this step.
Step 3: Sedoheptulose 7-phosphate + D-Glyceraldehyde 3-phosphate <=> D-Ribose 5-phosphate + D-Xylulose 5-phosphate (R01641, EC 2.2.1.1). Catalysed by transketolase: tkt.
Step 4: D-Xylulose 5-phosphate <=> D-Ribulose 5-phosphate. D-Ribulose 5-phosphate <=> D-Xylulose 5-phosphate (R01529, EC 5.1.3.1). Catalysed by ribulose-phosphate 3-epimerase: rpe (MHP168_152).
Step 5: D-Ribulose 5-phosphate <=> D-Ribose 5-phosphate. D-Ribose 5-phosphate <=> D-Ribulose 5-phosphate (R01056, EC 5.3.1.6). Catalysed by ribose 5-phosphate isomerase B: MHP168_586.

Reaction sequence 3 (genes listed for only part of it):
Step 1: D-Ribulose 5-phosphate + Formaldehyde <=> D-arabino-Hex-3-ulose 6-phosphate. Reaction R05338. No gene is listed for this step.
Step 2: D-arabino-Hex-3-ulose 6-phosphate <=> D-Fructose 6-phosphate. Reaction R05339. No gene is listed for this step.
Step 3: D-Fructose 6-phosphate <=> D-Fructose 1,6-bisphosphate. ATP + D-Fructose 6-phosphate <=> ADP + D-Fructose 1,6-bisphosphate (R00756, EC 2.7.1.11). Catalysed by 6-phosphofructokinase 1: pfkA (MHP168_191).
Step 4: D-Fructose 1,6-bisphosphate <=> D-Glyceraldehyde 3-phosphate. D-Fructose 1,6-bisphosphate <=> Glycerone phosphate + D-Glyceraldehyde 3-phosphate (R01068, EC 4.1.2.13). Catalysed by fructose-bisphosphate aldolase, class II: fba (MHP168_014), MHP168_581.

Further reactions:
  L-Methionine => S-Adenosyl-L-methionine. Orthophosphate + Diphosphate + S-Adenosyl-L-methionine <=> ATP + L-Methionine + H2O (R00177, EC 2.5.1.6). Catalysed by S-adenosylmethionine synthetase: metK (MHP168_461).
  S-Adenosyl-L-homocysteine => S-Ribosyl-L-homocysteine. S-Adenosyl-L-homocysteine + H2O <=> S-Ribosyl-L-homocysteine + Adenine (R00194, EC 3.2.2.9). Catalysed by adenosylhomocysteine nucleosidase: MHP168_485.
  D-Ribose 5-phosphate => 5-Phospho-alpha-D-ribose 1-diphosphate. ATP + D-Ribose 5-phosphate <=> AMP + 5-Phospho-alpha-D-ribose 1-diphosphate (R01049, EC 2.7.6.1). Catalysed by ribose-phosphate pyrophosphokinase: prsA (MHP168_664).
  Glycine <=> L-Serine. 5,10-Methylenetetrahydrofolate + Glycine + H2O <=> Tetrahydrofolate + L-Serine (R00945, EC 2.1.2.1). Catalysed by glycine hydroxymethyltransferase: glyA (MHP168_243).

Name of this pathway: Biosynthesis of amino acids - Mesomycoplasma hyopneumoniae 168
KEGG pathway mhn01230
Class: Pathway map

This map presents a modular architecture of the biosynthesis pathways of twenty amino acids, which may be viewed as consisting of the core part and its extensions. The core part is the KEGG module for conversion of three-carbon compounds from glyceraldehyde-3P to pyruvate, together with the pathways around serine and glycine. This KEGG module is the most conserved one in the KEGG MODULE database and is found in almost all the completely sequenced genomes. The extensions are the pathways containing the reaction modules RM001, RM033, RM032, and RM002 for biosynthesis of branched-chain amino acids (left) and basic amino acids (bottom), and the pathways for biosynthesis of histidine and aromatic amino acids (top right). It is interesting to note that the so-called essential amino acids that cannot be synthesized in human and other organisms generally appear in these extensions. Furthermore, the bottom extension of basic amino acids appears to be most divergent containing multiple pathways for lysine biosynthesis and multiple gene sets for arginine biosynthesis.

Modules complete in this genome:
  Glycolysis, core module involving three-carbon compounds (M00002)
  PRPP biosynthesis, ribose-5P => PRPP (M00005)
